Leptolyngbya_sp.O-77 (paromita98/RECONSTRUCTION-OF-GENOME-SCALE-METABOLIC-MODEL): lotaustralin degradation
Organism: an organism or community that the file does not name
15 reactions and 1 gene.

reaction | equation | compartment | EC | gene rule | PMID
cellobiose glucohydrolase | H2O + CELB => 2 beta-D-Glucose | cytosol | 3.2.1.21 | NZ_AP017367_1_1322007_1323359 | -
cellobiose glucohydrolase | H2O + CELB => 2 D-Glucose | cytosol | 3.2.1.21 | NZ_AP017367_1_1322007_1323359 | -
beta-glucosidase (methyl-alpha-D-glucoside) | H2O + alpha-Methyl-D-glucoside <=> D-Glucose + Methanol | cytosol | 3.2.1.21 | NZ_AP017367_1_1322007_1323359 | -
beta-glucosidase | H2O + beta-Methylglucoside <=> D-Glucose + Methanol | cytosol | 3.2.1.21 | NZ_AP017367_1_1322007_1323359 | -
beta-D-Glucosyl-2-coumarinate glucohydrolase | H2O + beta-D-Glucosyl-2-coumarinate => D-Glucose + 2-Coumarinate | cytosol | 3.2.1.21 | NZ_AP017367_1_1322007_1323359 | -
D-Glucoside glucohydrolase | H2O + D-Glucoside => D-Glucose + ROH | cytosol | 3.2.1.21 | NZ_AP017367_1_1322007_1323359 | -
Cyanoglycoside glucohydrolase | H2O + Cyanoglycoside => D-Glucose + Cyanohydrin | cytosol | 3.2.1.21 | NZ_AP017367_1_1322007_1323359 | -
cellobiose glucohydrolase | H2O + beta-Cellobiose => 2 beta-D-Glucose | cytosol | 3.2.1.21 | NZ_AP017367_1_1322007_1323359 | -
cellobiose glucohydrolase | H2O + alpha-Cellobiose => 2 ALPHA-D-GLUCOSE | cytosol | 3.2.1.21 | NZ_AP017367_1_1322007_1323359 | -
Cyanoglycoside glucohydrolase | H2O + Cyanoglycoside => beta-D-Glucose + Cyanohydrin | cytosol | 3.2.1.21 | NZ_AP017367_1_1322007_1323359 | -
Cyanoglycoside glucohydrolase | H2O + Cyanoglycoside => Cyanohydrin + ALPHA-D-GLUCOSE | cytosol | 3.2.1.21 | NZ_AP017367_1_1322007_1323359 | -
beta-D-Glucosyl-2-coumarinate glucohydrolase | H2O + beta-D-Glucosyl-2-coumarinate => beta-D-Glucose + 2-Coumarinate | cytosol | 3.2.1.21 | NZ_AP017367_1_1322007_1323359 | -
beta-D-Glucosyl-2-coumarinate glucohydrolase | H2O + beta-D-Glucosyl-2-coumarinate => 2-Coumarinate + ALPHA-D-GLUCOSE | cytosol | 3.2.1.21 | NZ_AP017367_1_1322007_1323359 | -
1,4-beta-D-Glucan glucohydrolase | H2O + Cellulose => beta-D-Glucose | cytosol | 3.2.1.21 | NZ_AP017367_1_1322007_1323359 | -
Extracellular cellulose degradation | 499 H2O + Cellulose-e0 => 500 D-Glucose | extracellular space | 3.2.1.21 | NZ_AP017367_1_1322007_1323359 | -